One subsystem of Escherichia coli str. K-12 substr. MG1655 (brsynth/rpExtractSink), a genome-scale metabolic model of Escherichia coli K-12: 5 reactions and 1 gene.
The model file names no subsystems; reactions are grouped by the subsystem or pathway that their identifiers have in BiGG, VMH, KEGG or MetaCyc, so a group may be only a fragment of its pathway.

- 4-methylthio-2-oxobutanoate + L-glutamate → 2-oxoglutarate + L-methionine in the cytoplasm. R2F995547 (EC 2.6.1.5, 2.6.1.57), no gene assigned.
- S-methyl-5'-thioadenosine + H2O → adenine + S-methyl-5-thio-D-ribofuranose in the cytoplasm. RD6171050 (EC 3.2.2.16, 3.2.2.9), encoded by MTNN_ECOLI.
- ATP + S-methyl-5-thio-D-ribofuranose → H(+) + S-methyl-5-thio-alpha-D-ribose 1-phosphate + ADP in the cytoplasm. R34AD4406 (EC 2.7.1.100), no gene assigned.
- S-methyl-5-thio-alpha-D-ribose 1-phosphate ⇌ S-methyl-5-thio-D-ribulose 1-phosphate in the cytoplasm. RF3F26333 (EC 5.3.1.23), no gene assigned.
- S-methyl-5-thio-D-ribulose 1-phosphate → 5-(methylthio)-2,3-dioxopentyl phosphate + H2O in the cytoplasm. R3FB0DC23 (EC 4.2.1.109), no gene assigned.

Subsystem: seed:Methionine Salvage